Kavšček2015 - Genome-scale metabolic model of Yarrowia lipolytica (iMK735) (27410/group-assingment-team-10): Alcane catabolism
Organism: Yarrowia lipolytica CLIB122
9 reactions and 10 genes.

- alcane ⇌ 0.34 Decane n C100 + 0.33 Dodecane n C120 + 0.33 Hexadecane n C160 in the cytosol. alcane decomposition YL, no gene assigned.
- Decane n C100 + O2 ⇌ Decanol n C100 + H2O in the cytosol. DECANE DEHYDROGENASE alcohol YL, encoded by YALI0E25982g and (YALI0D25630g or YALI0E17787g or YALI0A16379g or YALI0A15147g) and YALI0F04444g.
- Decanol n C100 + NAD+ ⇌ Decanal n C100 C10H20O + Nicotinamide adenine dinucleotide reduced + H in the cytosol. DECANE DEHYDROGENASE aldehid YL (EC 1.2.1.3), encoded by YALI0B01298g and YALI0C03025g and YALI0E00264g and YALI0F23793g.
- Dodecane n C120 + O2 ⇌ Dodecanol n C120 + H2O in the cytosol. DODECANE DEHYDROGENASE alcohol YL, encoded by YALI0E25982g and (YALI0D25630g or YALI0E17787g or YALI0A16379g or YALI0A15147g) and YALI0F04444g.
- Dodecanol n C120 + NAD+ → Dodecanal n C120 + Nicotinamide adenine dinucleotide reduced + H in the cytosol. DODECANE DEHYDROGENASE aldehid YL (EC 1.2.1.3), encoded by YALI0B01298g and YALI0C03025g and YALI0E00264g and YALI0F23793g.
- Dodecanal n C120 + NAD+ + H2O → Dodecanoate n C120 + Nicotinamide adenine dinucleotide reduced + H in the cytosol. DODECANE DEHYDROGENASE YL (EC 1.2.1.3), encoded by YALI0B01298g and YALI0C03025g and YALI0E00264g and YALI0F23793g.
- Hexadecane n C160 + O2 ⇌ Hexadecanol n C160 + H2O in the cytosol. HEXADECANE DEHYDROGENASE alcohol YL, encoded by YALI0E25982g and (YALI0D25630g or YALI0E17787g or YALI0A16379g or YALI0A15147g) and YALI0F04444g.
- Hexadecanol n C160 + NAD+ ⇌ Hexadecanal n C160 + Nicotinamide adenine dinucleotide reduced + H in the cytosol. HEXADECANE DEHYDROGENASE aldehid YL (EC 1.2.1.3), encoded by YALI0B01298g and YALI0C03025g and YALI0E00264g and YALI0F23793g.
- Hexadecanal n C160 → Hexadecanoate n C160 in the cytosol. HEXADECANE DEHYDROGENASE YL (EC 1.2.1.3), encoded by YALI0B01298g and YALI0C03025g and YALI0E00264g and YALI0F23793g.